A KEGG organism pathway
Organism: Mycolicibacterium mageritense (Prokaryotes > Bacteria > Actinomycetota > Mycolicibacterium)
The steps and any description are KEGG's general ones. This genome's genes are matched to them by orthology.

Reaction sequence 1:
Step 1: Sulfate => Adenylyl sulfate. ATP + Sulfate <=> Diphosphate + Adenylyl sulfate (R00529, EC 2.7.7.4). Catalysed by bifunctional enzyme CysN/CysC: cysNC (MMAGJ_02600), MMAGJ_14770; sulfate adenylyltransferase subunit 2: cysD (MMAGJ_02610), MMAGJ_14760.
Step 2: Adenylyl sulfate => 3'-Phosphoadenylyl sulfate. ATP + Adenylyl sulfate <=> ADP + 3'-Phosphoadenylyl sulfate (R00509, EC 2.7.1.25). Catalysed by bifunctional enzyme CysN/CysC: cysNC, MMAGJ_14770.
Step 3: 3'-Phosphoadenylyl sulfate => Sulfite. Thioredoxin + 3'-Phosphoadenylyl sulfate <=> Thioredoxin disulfide + Sulfite + Adenosine 3',5'-bisphosphate (R02021, EC 1.8.4.8). Catalysed by phosphoadenosine phosphosulfate reductase: cysH (MMAGJ_75670).
Step 4: Sulfite => Hydrogen sulfide. Hydrogen sulfide + 3 NADP+ + 3 H2O <=> Sulfite + 3 NADPH + 3 H+ (R00858, EC 1.8.1.2). Catalysed by sulfite reductase (NADPH) flavoprotein alpha-component: MMAGJ_54130, MMAGJ_71710. Alternatively: Hydrogen sulfide + 6 Oxidized ferredoxin + 3 H2O <=> Sulfite + 6 Reduced ferredoxin + 6 H+ (R00859, EC 1.8.7.1). Catalysed by sulfite reductase (ferredoxin): MMAGJ_75660.

Further reactions:
  Hydrogen sulfide => L-Cysteine. O-Acetyl-L-serine + Hydrogen sulfide <=> L-Cysteine + Acetate (R00897, EC 2.5.1.47). Catalysed by cysteine synthase: MMAGJ_31760.

The pathway described above: Sulfur cycle - Mycolicibacterium mageritense
KEGG pathway mmat01320
Class: Pathway map

Sulfur is one of the six most common chemical elements CHNOPS that constitute living organisms. This map shows a biogeochemical cycle of sulfur compounds and how different microorganisms are responsible for chemical transformations under different environments including atmospheric, hydrospheric and lithospheric environments. Details of chemical reactions and responsible enzymes are shown in map00920 for Sulfur metabolism. Here chemical transformations are represented by KEGG modules, including sulfur reduction from elemental sulfur to hydrogen sulfide by sulfur-reducing bacteria and archaea, sulfide oxidation from hydrogen sulfide to elemental sulfur by sulfur-oxidizing phototrophs, sulfur oxidataion from thiosulfate to sulfate by sulfur-oxidizing chemotrophs, dissimilatory sulfate reduction by sulfate-reducing bacteria and archaea, and assimilatory sulfate reduction by both prokaryotes and eukaryotes excluding animals.

Modules complete in this genome:
  Assimilatory sulfate reduction, sulfate => H2S (M00176)
